# Cardiolipin Biosynthesis CL(16:0/16:1(11Z)/18:1(11Z)/20:0) (SMP0011643, PW012501)

Organism: Saccharomyces cerevisiae
Category: Metabolic

## Summary
The biosynthesis of cardiolipin (CL) begins in the endoplasmic reticulum. Glycerone phosphate interacts with an NADPH resulting in the release of NADP and glycerol 3-phosphate. Glycerol 3-phosphate reacts with glycerol-3-phosphate O-acyltransferase resulting in the release of 1-acyl-sn-glycerol 3-phosphate (lysophosphatidic acid or LysoPA). The resulting compound reacts with an acyl-CoA via lysophosphatidate acyltransferase, resulting in the release of a phosphatidic acid (PA or 1,2-diacyl-sn-glycerol 3-phosphate). Phosphatidic acid is transported to the mitochondrial outer membrane. Once in, it gets transported into the mitochondrial inner membrane. The phosphatidic acid reacts with cytidine triphosphate through a phosphatidate cytidyltransferase resulting in the release of a CDP-diacylglycerol (CDP-DG). The resulting compound reacts with a glycerol 3-phosphate through a CDP-diacylglycerol-glycerol-3-phosphate 3-phosphatidyltransferase resulting in the release of cytidine monophosphate and phosphatidylglycerophosphate (PGP). PGP reacts with phosphatidylglycerophosphatase GEP4 resulting in the release of phosphatidylglycerol (PG). PG reacts with a CDP-DG through a cardiolipin synthase resulting in the release of CL and cytidine monophosphate. Cardiolipin remodelling begins with the removal of an acyl chain to form 1-monolysocardiolipin (1-MLCL) via the lipase Cld1p. This is followed by the enzyme Taz1p transferring an acyl chain from a phospholipid (e.g. phosphatidylcholine) to reform cardiolipin.

## Reactions
1. Hydrogen Ion + Glycerone phosphate + NADPH => NADP + Glycerol 3-phosphate
2. (2E)-Hexadecenoyl-CoA + Glycerol 3-phosphate => Coenzyme A + 1-palmitoylglycerol 3-phosphate; catalysed by Glycerol-3-phosphate O-acyltransferase (GPT2, SCT1)
3. Palmityl-CoA + 1-palmitoylglycerol 3-phosphate => Coenzyme A + PA(16:0/16:1(11Z)); catalysed by oleoyl-CoA: lysophosphatidate acyltransferase (LOA1, ALE1, TGL4, SLC1, TGL5)
4. Transport: PA(16:0/16:1(11Z)) [Mitochondrial Outer Membrane] => PA(16:0/16:1(11Z)) [Inner Membrane]; transporter: Ups1/Mdm35p heterodimer (UPS1, MDM35)
5. Transport: PA(16:0/16:1(11Z)) [Endoplasmic Reticulum] => PA(16:0/16:1(11Z)) [Mitochondrial Outer Membrane]; transporter: ERMES COMPLEX (MMM1, MDM12, MDM10, MDM34)
6. Cytidine triphosphate + PA(16:0/16:1(11Z)) + Hydrogen Ion => CDP-DG(16:0/16:1(11Z)) + Pyrophosphate; catalysed by Phosphatidate cytidylyltransferase (CDS1, TAM41); EC 2.7.7.41
7. CDP-DG(16:0/16:1(11Z)) + Glycerol 3-phosphate => Cytidine monophosphate + Hydrogen Ion + PGP(16:0/16:1(11Z)); catalysed by CDP-diacylglycerol--glycerol-3-phosphate 3-phosphatidyltransferase (PGS1); EC 2.7.8.5
8. Water + PGP(16:0/16:1(11Z)) => PG(16:0/16:1(11Z)) + Phosphate; catalysed by Phosphatidylglycerophosphatase GEP4, mitochondrial (GEP4); EC 3.1.3.27
9. PG(16:0/16:1(11Z)) + CDP-DG(18:1(11Z)/20:0) => Cytidine monophosphate + CL(16:0/16:1(11Z)/18:1(11Z)/20:0) + Hydrogen Ion; catalysed by Cardiolipin synthase (CMP-forming) (CRD1); EC 2.7.8.41
10. CL(16:0/16:1(11Z)/18:1(11Z)/20:0) => CL(16:0/16:1(11Z)/18:1(11Z)/20:0) (the change is not specified)
11. CL(16:0/16:1(11Z)/18:1(11Z)/20:0) => 1-MLCL(0:0/16:0/16:0/16:0); catalysed by lipase Cldp1 (CENPK1137D_3078)
12. 1-MLCL(0:0/16:0/16:0/16:0) => 2-MLCL(16:0/16:0/16:0/0:0)
13. 2-MLCL(16:0/16:0/16:0/0:0) => 2-MLCL(16:0/16:0/16:0/0:0) (the change is not specified)
14. 2-MLCL(16:0/16:0/16:0/0:0) => CL(16:0/16:1(11Z)/18:1(11Z)/20:0); catalysed by transacylase Taz1p (CENPK1137D_1833)

## Proteins
Glycerol-3-phosphate O-acyltransferase 2 (GPT2, P36148); Glycerol-3-phosphate O-acyltransferase 1 (SCT1, P32784); acyl-CoA:lyso-phospholipid acyltransferase (ALE1, Q08548); Probable 1-acyl-sn-glycerol-3-phosphate acyltransferase (SLC1, P33333); Lipase 4 (TGL4, P36165); Lysophosphatidic acid:oleoyl-CoA acyltransferase 1 (LOA1, Q06508); Lipase 5 (TGL5, Q12043); CDP-diacylglycerol--glycerol-3-phosphate 3-phosphatidyltransferase (PGS1, P25578); Phosphatidate cytidylyltransferase, mitochondrial (TAM41, P53230); Phosphatidylglycerophosphatase GEP4, mitochondrial (GEP4, P38812); Protein UPS1, mitochondrial (UPS1, Q05776); Mitochondrial distribution and morphology protein 34 (MDM34, P53083); Phosphatidate cytidylyltransferase (CDS1, P38221); Mitochondrial distribution and morphology protein 35 (MDM35, O60200); Maintenance of mitochondrial morphology protein 1 (MMM1, P41800); Mitochondrial distribution and morphology protein 10 (MDM10, P18409); Mitochondrial distribution and morphology protein 12 (MDM12, Q92328); Cardiolipin synthase (CMP-forming) (CRD1, Q07560); lipase Cldp1 (CENPK1137D_3078, N1P9W4); transacylase Taz1p (CENPK1137D_1833, N1NWI7)

## Metabolites
(2E)-Hexadecenoyl-CoA; 1-MLCL(0:0/16:0/16:0/16:0); 1-palmitoylglycerol 3-phosphate; 2-MLCL(16:0/16:0/16:0/0:0); CDP-DG(16:0/16:1(11Z)); CDP-DG(18:1(11Z)/20:0); CL(16:0/16:1(11Z)/18:1(11Z)/20:0); Coenzyme A; Cytidine monophosphate; Cytidine triphosphate; Glycerol 3-phosphate; Glycerone phosphate; Hydrogen Ion; NADP; NADPH; PA(16:0/16:1(11Z)); PG(16:0/16:1(11Z)); PGP(16:0/16:1(11Z)); Palmityl-CoA; Phosphate; Pyrophosphate; Water

## References
PMID 24184646